Pathway: Carbon metabolism - Acromyrmex echinatior (Panamanian leafcutter ant)
KEGG pathway aec01200
Organism: Acromyrmex echinatior (Panamanian leafcutter ant) (Eukaryotes > Animals > Insects > Hymenoptera)
Derived from the reference map by orthology, which does not show that the pathway is active here.
Class: Pathway map

Pentose phosphate pathway (Pentose phosphate cycle) (module M00004, complete in this genome):
(1) beta-D-Glucose 6-phosphate => D-Glucono-1,5-lactone 6-phosphate. beta-D-Glucose 6-phosphate + NADP+ <=> D-Glucono-1,5-lactone 6-phosphate + NADPH + H+ (R02736, EC 1.1.1.363, 1.1.1.49). Catalysed by glucose-6-phosphate 1-dehydrogenase: Zw (105143160). Alternatively: beta-D-Glucose 6-phosphate + NAD+ <=> D-Glucono-1,5-lactone 6-phosphate + NADH + H+ (R10907, EC 1.1.1.363). Catalysed by glucose-6-phosphate 1-dehydrogenase: Zw.
(2) D-Glucono-1,5-lactone 6-phosphate => 6-Phospho-D-gluconate. D-Glucono-1,5-lactone 6-phosphate + H2O <=> 6-Phospho-D-gluconate (R02035, EC 3.1.1.31). Catalysed by 6-phosphogluconolactonase: Pgls (105147082).
(3) 6-Phospho-D-gluconate => D-Ribulose 5-phosphate. 6-Phospho-D-gluconate + NADP+ <=> D-Ribulose 5-phosphate + CO2 + NADPH + H+ (R01528, EC 1.1.1.44). Catalysed by 6-phosphogluconate dehydrogenase: Pgd (105154495). Alternatively: 6-Phospho-D-gluconate + NAD+ <=> D-Ribulose 5-phosphate + CO2 + NADH + H+ (R10221, EC 1.1.1.343). Catalysed by 6-phosphogluconate dehydrogenase: Pgd.
(4) D-Ribulose 5-phosphate <=> D-Xylulose 5-phosphate (R01529, EC 5.1.3.1). Catalysed by ribulose-phosphate 3-epimerase: Rpe (105146482).
(5) From the product of step 3: D-Ribulose 5-phosphate <=> D-Ribose 5-phosphate. D-Ribose 5-phosphate <=> D-Ribulose 5-phosphate (R01056, EC 5.3.1.6). Catalysed by ribose 5-phosphate isomerase A: Rpi (105151296).
(6) D-Ribose 5-phosphate + D-Xylulose 5-phosphate <=> Sedoheptulose 7-phosphate + D-Glyceraldehyde 3-phosphate. Sedoheptulose 7-phosphate + D-Glyceraldehyde 3-phosphate <=> D-Ribose 5-phosphate + D-Xylulose 5-phosphate (R01641, EC 2.2.1.1). Catalysed by transketolase: 105145382.
(7) Sedoheptulose 7-phosphate + D-Glyceraldehyde 3-phosphate <=> D-Erythrose 4-phosphate + D-Fructose 6-phosphate (R08575, EC 2.2.1.2). Catalysed by transaldolase: Taldo (105147307).
(8) D-Erythrose 4-phosphate + D-Xylulose 5-phosphate <=> D-Fructose 6-phosphate + D-Glyceraldehyde 3-phosphate. D-Fructose 6-phosphate + D-Glyceraldehyde 3-phosphate <=> D-Erythrose 4-phosphate + D-Xylulose 5-phosphate (R01067, EC 2.2.1.1). Catalysed by transketolase: 105145382.
(9) D-Fructose 6-phosphate <=> alpha-D-Glucose 6-phosphate. alpha-D-Glucose 6-phosphate <=> D-Fructose 6-phosphate (R13199, EC 5.3.1.9). Catalysed by glucose-6-phosphate isomerase: Pgi (105144109).
(10) alpha-D-Glucose 6-phosphate <=> beta-D-Glucose 6-phosphate (R02739, EC 5.3.1.9). Catalysed by glucose-6-phosphate isomerase: Pgi.

Glycolysis (Embden-Meyerhof pathway), glucose => pyruvate (module M00001, complete in this genome):
(1) alpha-D-Glucose => alpha-D-Glucose 6-phosphate. ATP + alpha-D-Glucose <=> ADP + alpha-D-Glucose 6-phosphate (R01786, EC 2.7.1.1). Catalysed by hexokinase: Hex-A (105146498), 105150471. Alternatively: alpha-D-Glucose + ADP <=> alpha-D-Glucose 6-phosphate + AMP (R09085, EC 2.7.1.147). Catalysed by ADP-dependent glucokinase: 105145579.
(2) alpha-D-Glucose 6-phosphate <=> D-Fructose 6-phosphate. Reaction R13199 (Pgi), as in step 9 of module M00004.
(3) D-Fructose 6-phosphate => D-Fructose 1,6-bisphosphate. ATP + D-Fructose 6-phosphate <=> ADP + D-Fructose 1,6-bisphosphate (R00756, EC 2.7.1.11). Catalysed by 6-phosphofructokinase 1: Pfk (105149562).
(4) D-Fructose 1,6-bisphosphate <=> Glycerone phosphate + D-Glyceraldehyde 3-phosphate (R01068, EC 4.1.2.13). Catalysed by fructose-bisphosphate aldolase, class I: Ald1 (105149799).
(5) Glycerone phosphate <=> D-Glyceraldehyde 3-phosphate. D-Glyceraldehyde 3-phosphate <=> Glycerone phosphate (R01015, EC 5.3.1.1). Catalysed by triosephosphate isomerase (TIM): Tpi (105146889).
(6) D-Glyceraldehyde 3-phosphate <=> 3-Phospho-D-glyceroyl phosphate. D-Glyceraldehyde 3-phosphate + Orthophosphate + NAD+ <=> 3-Phospho-D-glyceroyl phosphate + NADH + H+ (R01061, EC 1.2.1.12). Catalysed by glyceraldehyde 3-phosphate dehydrogenase (phosphorylating): 105145092, 105145129.
(7) 3-Phospho-D-glyceroyl phosphate <=> 3-Phospho-D-glycerate. ATP + 3-Phospho-D-glycerate <=> ADP + 3-Phospho-D-glyceroyl phosphate (R01512, EC 2.7.2.3). Catalysed by phosphoglycerate kinase: Pgk (105146581).
(8) 3-Phospho-D-glycerate <=> 2-Phospho-D-glycerate. 2-Phospho-D-glycerate <=> 3-Phospho-D-glycerate (R01518, EC 5.4.2.11). Catalysed by 2,3-bisphosphoglycerate-dependent phosphoglycerate mutase: Pglym78 (105152231).
(9) 2-Phospho-D-glycerate <=> Phosphoenolpyruvate. 2-Phospho-D-glycerate <=> Phosphoenolpyruvate + H2O (R00658, EC 4.2.1.11). Catalysed by enolase 1/2/3: Eno (105145688), 105153788.
(10) Phosphoenolpyruvate => Pyruvate. ATP + Pyruvate <=> ADP + Phosphoenolpyruvate (R00200, EC 2.7.1.40). Catalysed by pyruvate kinase: 105150442, 105151681.

Citrate cycle (TCA cycle, Krebs cycle) (module M00009, complete in this genome):
(1) Acetyl-CoA + Oxaloacetate <=> Citrate. Citrate + CoA <=> Acetyl-CoA + H2O + Oxaloacetate (R00351, EC 2.3.3.1). Catalysed by citrate synthase: 105147773, kdn (105154492).
(2) Citrate => Isocitrate. Citrate <=> cis-Aconitate + H2O (R01325, EC 4.2.1.3). Catalysed by aconitate hydratase: 105148173, 105152096. Then: Isocitrate <=> cis-Aconitate + H2O (R01900, EC 4.2.1.3). Catalysed by aconitate hydratase: 105148173, 105152096. Alternatively: Citrate <=> Isocitrate (R01324, EC 4.2.1.3). Catalysed by aconitate hydratase: 105148173, 105152096.
(3) Isocitrate => 2-Oxoglutarate. Isocitrate + NADP+ <=> Oxalosuccinate + NADPH + H+ (R01899, EC 1.1.1.42). Catalysed by isocitrate dehydrogenase: 105154247. Then: Oxalosuccinate <=> 2-Oxoglutarate + CO2 (R00268, EC 1.1.1.42). Catalysed by isocitrate dehydrogenase: 105154247. Alternatively: Isocitrate + NADP+ <=> 2-Oxoglutarate + CO2 + NADPH + H+ (R00267, EC 1.1.1.42). Catalysed by isocitrate dehydrogenase: 105154247. Alternatively: Isocitrate + NAD+ <=> 2-Oxoglutarate + CO2 + NADH + H+ (R00709, EC 1.1.1.41). Catalysed by isocitrate dehydrogenase (NAD+): Idh3g (105146122), Idh3b (105147483), Idh3a (105150366).
(4) 2-Oxoglutarate + Enzyme N6-(lipoyl)lysine => [Dihydrolipoyllysine-residue succinyltransferase] S-succinyldihydrolipoyllysine. 2-Oxoglutarate + Thiamin diphosphate <=> 3-Carboxy-1-hydroxypropyl-ThPP + CO2 (R00621, EC 1.2.4.2). Catalysed by 2-oxoglutarate dehydrogenase E1 component: 105147319, Nc73EF (105153478). Then: 3-Carboxy-1-hydroxypropyl-ThPP + Enzyme N6-(lipoyl)lysine <=> [Dihydrolipoyllysine-residue succinyltransferase] S-succinyldihydrolipoyllysine + Thiamin diphosphate (R03316, EC 1.2.4.2). Catalysed by 2-oxoglutarate dehydrogenase E1 component: 105147319, Nc73EF. Alternatively: 2-Oxoglutarate + Enzyme N6-(lipoyl)lysine <=> [Dihydrolipoyllysine-residue succinyltransferase] S-succinyldihydrolipoyllysine + CO2 (R01700, EC 1.2.4.2). Catalysed by 2-oxoglutarate dehydrogenase E1 component: 105147319, Nc73EF.
(5) [Dihydrolipoyllysine-residue succinyltransferase] S-succinyldihydrolipoyllysine => Succinyl-CoA + Enzyme N6-(dihydrolipoyl)lysine. Succinyl-CoA + Enzyme N6-(dihydrolipoyl)lysine <=> CoA + [Dihydrolipoyllysine-residue succinyltransferase] S-succinyldihydrolipoyllysine (R02570, EC 2.3.1.61). Catalysed by 2-oxoglutarate dehydrogenase E2 component (dihydrolipoamide succinyltransferase): 105144144.
(6) Enzyme N6-(dihydrolipoyl)lysine => Enzyme N6-(lipoyl)lysine. Enzyme N6-(dihydrolipoyl)lysine + NAD+ <=> Enzyme N6-(lipoyl)lysine + NADH + H+ (R07618, EC 1.8.1.4). Catalysed by dihydrolipoyl dehydrogenase: 105146605.
(7) Succinyl-CoA <=> Succinate. GTP + Succinate + CoA <=> GDP + Orthophosphate + Succinyl-CoA (R00432, EC 6.2.1.4). Catalysed by succinyl-CoA synthetase alpha subunit: Scsalpha1 (105146393); succinyl-CoA synthetase beta subunit: 105147513, ScsbetaA (105148977), 105148979. Alternatively: ITP + Succinate + CoA <=> IDP + Orthophosphate + Succinyl-CoA (R00727, EC 6.2.1.4). Catalysed by succinyl-CoA synthetase alpha subunit: Scsalpha1; succinyl-CoA synthetase beta subunit: 105147513, ScsbetaA, 105148979.
(8) Succinate <=> Fumarate. Quinone + Succinate <=> Hydroquinone + Fumarate (R02164, EC 1.3.5.1). Catalysed by succinate dehydrogenase (ubiquinone) flavoprotein subunit: SdhA (105151224), 105151236; succinate dehydrogenase (ubiquinone) iron-sulfur subunit: SdhB (105149467), 105151041; succinate dehydrogenase (ubiquinone) cytochrome b560 subunit: 105150305; succinate dehydrogenase (ubiquinone) membrane anchor subunit: SdhD (105150009).
(9) Fumarate <=> (S)-Malate. (S)-Malate <=> Fumarate + H2O (R01082, EC 4.2.1.2). Catalysed by fumarate hydratase, class II: 105153257.
(10) (S)-Malate <=> Oxaloacetate. (S)-Malate + NAD+ <=> Oxaloacetate + NADH + H+ (R00342, EC 1.1.1.37). Catalysed by malate dehydrogenase: Mdh1 (105146275); malate dehydrogenase: Mdh2 (105147593), 105152818.

Malonate semialdehyde pathway, propanoyl-CoA => acetyl-CoA (module M00013, complete in this genome):
(1) Propanoyl-CoA => Propenoyl-CoA. Electron-transferring flavoprotein + Propanoyl-CoA <=> Reduced electron-transferring flavoprotein + Propenoyl-CoA (R04432, EC 1.3.8.1). Catalysed by butyryl-CoA dehydrogenase: Arc42 (105153957). Alternatively: Propanoyl-CoA + Oxygen <=> Propenoyl-CoA + Hydrogen peroxide (R12356, EC 1.3.3.6). Catalysed by acyl-CoA oxidase: 105143907, 105145346.
(2) Propenoyl-CoA => 3-Hydroxypropionyl-CoA. 3-Hydroxypropionyl-CoA <=> Propenoyl-CoA + H2O (R03045, EC 4.2.1.17, 4.2.1.-). Catalysed by enoyl-CoA hydratase: Echs1 (105149968); multifunctional beta-oxidation protein: 105154611.
(3) 3-Hydroxypropionyl-CoA => 3-Hydroxypropanoate. 3-Hydroxypropanoate + CoA <=> 3-Hydroxypropionyl-CoA + H2O (R03158, EC 3.1.2.4). Catalysed by 3-hydroxyisobutyryl-CoA hydrolase: 105143942, 105143943, 105143970.
(4) 3-Hydroxypropanoate => 3-Oxopropanoate. 3-Hydroxypropanoate + NAD+ <=> 3-Oxopropanoate + NADH + H+ (R01608, EC 1.1.1.59). Catalysed by 3-hydroxyisobutyrate/3-hydroxypropionate dehydrogenase: 105148657.
(5) 3-Oxopropanoate => Acetyl-CoA. 3-Oxopropanoate + CoA + NAD+ <=> Acetyl-CoA + CO2 + NADH + H+ (R00705, EC 1.2.1.18, 1.2.1.27). Catalysed by malonate-semialdehyde dehydrogenase (acetylating) / methylmalonate-semialdehyde dehydrogenase: 105148927. Alternatively: 3-Oxopropanoate + CoA + NADP+ <=> Acetyl-CoA + CO2 + NADPH + H+ (R00706, EC 1.2.1.18). Catalysed by malonate-semialdehyde dehydrogenase (acetylating) / methylmalonate-semialdehyde dehydrogenase: 105148927.

Glycine cleavage system (module M00621, complete in this genome):
(1) Glycine + Lipoylprotein <=> [Protein]-S8-aminomethyldihydrolipoyllysine + CO2 (R03425, EC 1.4.4.2). Catalysed by glycine cleavage system P protein (glycine dehydrogenase): 105154421.
(2) [Protein]-S8-aminomethyldihydrolipoyllysine + Tetrahydrofolate <=> Dihydrolipoylprotein + 5,10-Methylenetetrahydrofolate + Ammonia (R04125, EC 2.1.2.10). Catalysed by glycine cleavage system T protein (aminomethyltransferase): 105143728.
(3) Dihydrolipoylprotein => Lipoylprotein. Dihydrolipoylprotein + NAD+ <=> Lipoylprotein + NADH + H+ (R03815, EC 1.8.1.4). Catalysed by dihydrolipoyl dehydrogenase: 105146605.
(4) From the substrate of step 2: Glycine + Tetrahydrofolate => Ammonia + 5,10-Methylenetetrahydrofolate. Glycine + Tetrahydrofolate + NAD+ <=> 5,10-Methylenetetrahydrofolate + Ammonia + CO2 + NADH + H+ (R01221, EC 1.4.1.27). Catalysed by glycine cleavage system P protein (glycine dehydrogenase): 105154421; dihydrolipoyl dehydrogenase: 105146605; glycine cleavage system T protein (aminomethyltransferase): 105143728; glycine cleavage system H protein: ppl (105145766).

Serine biosynthesis, glycerate-3P => serine (module M00020, complete in this genome):
(1) 3-Phospho-D-glycerate => 3-Phosphonooxypyruvate. 3-Phospho-D-glycerate + NAD+ <=> 3-Phosphonooxypyruvate + NADH + H+ (R01513, EC 1.1.1.95). Catalysed by D-3-phosphoglycerate dehydrogenase / 2-oxoglutarate reductase: 105152294.
(2) 3-Phosphonooxypyruvate => O-Phospho-L-serine. O-Phospho-L-serine + 2-Oxoglutarate <=> 3-Phosphonooxypyruvate + L-Glutamate (R04173, EC 2.6.1.52). Catalysed by phosphoserine aminotransferase: 105143685, 105153725.
(3) O-Phospho-L-serine => L-Serine. O-Phospho-L-serine + H2O <=> L-Serine + Orthophosphate (R00582, EC 3.1.3.3). Catalysed by phosphoserine phosphatase: aay (105150536).

Reductive pentose phosphate cycle (Calvin cycle) (module M00165, partly present):
(1) CO2 + D-Ribulose 1,5-bisphosphate => 3-Phospho-D-glycerate. Reaction R00024. No gene is listed for this step.
(2) 3-Phospho-D-glycerate <=> 3-Phospho-D-glyceroyl phosphate. Reaction R01512 (Pgk), as in step 7 of module M00001.
(3) 3-Phospho-D-glyceroyl phosphate <=> D-Glyceraldehyde 3-phosphate. Reaction R01061 (105145092, 105145129), as in step 6 of module M00001.
(4) D-Glyceraldehyde 3-phosphate <=> Glycerone phosphate. Reaction R01015 (Tpi), as in step 5 of module M00001.
(5) D-Glyceraldehyde 3-phosphate + Glycerone phosphate <=> D-Fructose 1,6-bisphosphate. Reaction R01068 (Ald1), as in step 4 of module M00001.
(6) D-Fructose 1,6-bisphosphate => D-Fructose 6-phosphate. D-Fructose 1,6-bisphosphate + H2O <=> D-Fructose 6-phosphate + Orthophosphate (R00762, EC 3.1.3.11). Catalysed by fructose-1,6-bisphosphatase I: fbp (105154581).
(7) D-Fructose 6-phosphate + D-Glyceraldehyde 3-phosphate <=> D-Erythrose 4-phosphate + D-Xylulose 5-phosphate. Reaction R01067 (105145382), as in step 8 of module M00004.
(8) D-Erythrose 4-phosphate + Glycerone phosphate => Sedoheptulose 1,7-bisphosphate. Sedoheptulose 1,7-bisphosphate <=> Glycerone phosphate + D-Erythrose 4-phosphate (R01829, EC 4.1.2.13). Catalysed by fructose-bisphosphate aldolase, class I: Ald1.
(9) From the product of step 7: D-Erythrose 4-phosphate + D-Fructose 6-phosphate <=> Sedoheptulose 7-phosphate + D-Glyceraldehyde 3-phosphate. Reaction R08575 (Taldo), as in step 7 of module M00004.
(10) From the product of step 8: Sedoheptulose 1,7-bisphosphate => Sedoheptulose 7-phosphate. Reaction R01845. No gene is listed for this step.
(11) Sedoheptulose 7-phosphate + D-Glyceraldehyde 3-phosphate <=> D-Ribose 5-phosphate + D-Xylulose 5-phosphate. Reaction R01641 (105145382), as in step 6 of module M00004.
(12) D-Ribose 5-phosphate <=> D-Ribulose 5-phosphate. Reaction R01056 (Rpi), as in step 5 of module M00004.
(13) From the product of step 11: D-Xylulose 5-phosphate <=> D-Ribulose 5-phosphate. Reaction R01529 (Rpe), as in step 4 of module M00004.
(14) D-Ribulose 5-phosphate => D-Ribulose 1,5-bisphosphate. Reaction R01523. No gene is listed for this step.

Further reactions:
  Crotonoyl-CoA <=> (S)-3-Hydroxybutanoyl-CoA. (S)-3-Hydroxybutanoyl-CoA <=> Crotonoyl-CoA + H2O (R03026, EC 4.2.1.17). Catalysed by enoyl-CoA hydratase: Echs1.
  Acetoacetyl-CoA <=> Acetyl-CoA. 2 Acetyl-CoA <=> CoA + Acetoacetyl-CoA (R00238, EC 2.3.1.9). Catalysed by acetyl-CoA C-acetyltransferase: Acat2 (105146432), Acat1 (105148031).
  Pyruvate => Oxaloacetate. ATP + Pyruvate + HCO3- <=> ADP + Orthophosphate + Oxaloacetate (R00344, EC 6.4.1.1). Catalysed by pyruvate carboxylase: PCB (105148929).
  2-Phosphoglycolate => Glycolate. 2-Phosphoglycolate + H2O <=> Glycolate + Orthophosphate (R01334, EC 3.1.3.18). Catalysed by phosphoglycolate phosphatase: 105144820.
  Glycolate + Oxygen <=> Glyoxylate + Hydrogen peroxide (R00475, EC 1.1.3.15). Catalysed by (S)-2-hydroxy-acid oxidase: Hao (105153081).
  Hydrogen peroxide => Oxygen. 2 Hydrogen peroxide <=> Oxygen + 2 H2O (R00009, EC 1.11.1.6). Catalysed by catalase: Cat (105151151).
  Glycine => L-Serine. 5,10-Methylenetetrahydrofolate + Glycine + H2O <=> Tetrahydrofolate + L-Serine (R00945, EC 2.1.2.1). Catalysed by glycine hydroxymethyltransferase: Shmt (105148472).
  D-Glycerate => 2-Phospho-D-glycerate. D-Glycerate + ATP <=> 2-Phospho-D-glycerate + ADP (R08572, EC 2.7.1.165). Catalysed by glycerate 2-kinase: 105147927.
  Oxaloacetate <=> L-Aspartate. L-Aspartate + 2-Oxoglutarate <=> Oxaloacetate + L-Glutamate (R00355, EC 2.6.1.1). Catalysed by aspartate aminotransferase, cytoplasmic: Got1 (105148219); aspartate aminotransferase, mitochondrial: Got2 (105145903).
  Pyruvate <=> L-Alanine. L-Alanine + 2-Oxoglutarate <=> Pyruvate + L-Glutamate (R00258, EC 2.6.1.2). Catalysed by alanine transaminase: 105145350, 105145352, 105145367.
  Acetate => Acetyl-CoA. ATP + Acetate + CoA <=> AMP + Diphosphate + Acetyl-CoA (R00235, EC 6.2.1.1). Catalysed by acetyl-CoA synthetase: AcCoAS (105153789).
  (S)-Malate <=> Pyruvate + CO2. (S)-Malate + NADP+ <=> Pyruvate + CO2 + NADPH + H+ (R00216, EC 1.1.1.40). Catalysed by malate dehydrogenase (oxaloacetate-decarboxylating)(NADP+): 105147132, Men (105151066).
  D-Ribose 5-phosphate <=> 5-Phospho-alpha-D-ribose 1-diphosphate. ATP + D-Ribose 5-phosphate <=> AMP + 5-Phospho-alpha-D-ribose 1-diphosphate (R01049, EC 2.7.6.1). Catalysed by ribose-phosphate pyrophosphokinase: Prps (105145729).
  2-Oxoglutarate <=> L-Glutamate. L-Glutamate + NADP+ + H2O <=> 2-Oxoglutarate + Ammonia + NADPH + H+ (R00248, EC 1.4.1.3). Catalysed by glutamate dehydrogenase (NAD(P)+): Gdh (105153370).
  Pyruvate => Acetyl-CoA. Pyruvate + CoA + NAD+ <=> Acetyl-CoA + CO2 + NADH + H+ (R00209, EC 1.2.1.104). Catalysed by pyruvate dehydrogenase E1 component subunit alpha: 105144383, 105150586; pyruvate dehydrogenase E1 component subunit beta: Pdhb (105146904), 105152572; dihydrolipoyl dehydrogenase: 105146605; pyruvate dehydrogenase E2 component (dihydrolipoyllysine-residue acetyltransferase): 105146642, muc (105148134).
  Butanoyl-CoA => Crotonoyl-CoA. Butanoyl-CoA + FAD <=> FADH2 + Crotonoyl-CoA (R01175, EC 1.3.3.6, 1.3.8.1). Catalysed by acyl-CoA oxidase: 105143907, 105145346; butyryl-CoA dehydrogenase: Arc42.
  2-Oxoglutarate => Succinyl-CoA. 2-Oxoglutarate + CoA + NAD+ <=> Succinyl-CoA + CO2 + NADH + H+ (R08549, EC 1.2.1.105). Catalysed by 2-oxoglutarate dehydrogenase E1 component: 105147319, Nc73EF; dihydrolipoyl dehydrogenase: 105146605; 2-oxoglutarate dehydrogenase E2 component (dihydrolipoamide succinyltransferase): 105144144.
  alpha-D-Glucose 6-phosphate <=> beta-D-Fructose 6-phosphate (R02740, EC 5.3.1.9). Catalysed by glucose-6-phosphate isomerase: Pgi.
  L-Serine => Ammonia + Pyruvate. L-Serine <=> Pyruvate + Ammonia (R00220, EC 4.3.1.19). Catalysed by threonine dehydratase: 105151646, 105151647, 105151649.
  Formaldehyde => Formate. S-Formylglutathione + H2O <=> Formate + Glutathione (R00527, EC 3.1.2.12). Catalysed by S-formylglutathione hydrolase: 105143775.
  Formaldehyde => Formate. S-(Hydroxymethyl)glutathione + NAD+ <=> S-Formylglutathione + NADH + H+ (R06983, EC 1.1.1.284). Catalysed by S-(hydroxymethyl)glutathione dehydrogenase / alcohol dehydrogenase: Fdh (105151776).

Modules complete in this genome:
  Serine biosynthesis, glycerate-3P => serine (M00020)
  Citrate cycle, first carbon oxidation, oxaloacetate => 2-oxoglutarate (M00010)
  Citrate cycle, second carbon oxidation, 2-oxoglutarate => oxaloacetate (M00011)
  Glycolysis, core module involving three-carbon compounds (M00002)
  Pentose phosphate pathway (Pentose phosphate cycle) (M00004)
  PRPP biosynthesis, ribose-5P => PRPP (M00005)
  Pentose phosphate pathway, oxidative phase, glucose-6P => ribulose-5P (M00006)
  Glycolysis (Embden-Meyerhof pathway), glucose => pyruvate (M00001)
  Pentose phosphate pathway, non-oxidative phase, fructose-6P => ribose-5P (M00007)
  Citrate cycle (TCA cycle, Krebs cycle) (M00009)
  Malonate semialdehyde pathway, propanoyl-CoA => acetyl-CoA (M00013)
  Glycine cleavage system (M00621)
  Pyruvate oxidation, pyruvate => acetyl-CoA (M00307)
